One subsystem of Staphylococcus_aureus_subsp._aureus_N315_SEED_model (yw595/SEED), a genome-scale metabolic model of Staphylococcus aureus subsp. aureus N315: 4 reactions and 4 genes.
The model file names no subsystems; reactions are grouped by the subsystem or pathway that their identifiers have in BiGG, VMH, KEGG or MetaCyc, so a group may be only a fragment of its pathway.

- NAD + Methanol <=> NADH + Formaldehyde + H+ in the cytosol. methanol:NAD+ oxidoreductase (EC 1.1.1.244), encoded by peg.1210.
- D-fructose-1,6-bisphosphate <=> Glycerone-phosphate + Glyceraldehyde3-phosphate in the cytosol. D-Fructose-1,6-bisphosphate D-glyceraldehyde-3-phosphate-lyase (EC 4.1.2.13), encoded by peg.1994orpeg.2486.
- H2O + D-fructose-1,6-bisphosphate => Phosphate + H+ + D-fructose-6-phosphate in the cytosol. D-Fructose-1,6-bisphosphate 1-phosphohydrolase (EC 3.1.3.11), encoded by peg.2389.
- ATP + D-fructose-6-phosphate <=> ADP + D-fructose-1,6-bisphosphate in the cytosol. ATP:D-fructose-6-phosphate 1-phosphotransferase (EC 2.7.1.11), encoded by peg.1571.

Genes: peg.1210, peg.1994orpeg.2486, peg.2389, peg.1571

Subsystem: Methane metabolism